Metabolic pathways - Shinella sp. HZN7 (part 1 of 9)
KEGG pathway shz01100
Organism: Shinella sp. HZN7 (Prokaryotes > Bacteria > Alphaproteobacteria > Shinella)
Genes are placed on KEGG's reference pathway by orthology. The organism may not use every step.
Class: Pathway map

Fatty acid biosynthesis, elongation (module M00083, complete in this genome)
Step 1: Acetyl-[acyl-carrier protein] + Malonyl-[acyl-carrier protein] <=> Acetoacetyl-[acp]. Acetyl-[acyl-carrier protein] + Malonyl-[acyl-carrier protein] <=> Acetoacetyl-[acp] + CO2 + Acyl-carrier protein (R04355, EC 2.3.1.179, 2.3.1.41). Catalysed by 3-oxoacyl-[acyl-carrier-protein] synthase I: shn_01305; 3-oxoacyl-[acyl-carrier-protein] synthase II: shn_06335, shn_10380, shn_10385.
Step 2: Acetoacetyl-[acp] <=> (3R)-3-Hydroxybutanoyl-[acyl-carrier protein]. (3R)-3-Hydroxybutanoyl-[acyl-carrier protein] + NADP+ <=> Acetoacetyl-[acp] + NADPH + H+ (R04533, EC 1.1.1.100). Catalysed by 3-oxoacyl-[acyl-carrier protein] reductase: shn_03095, shn_05640, shn_06325, shn_19045, shn_24005, shn_26115, shn_26205, shn_27815, shn_27820, shn_31275, shn_32145, fabG (shn_33430).
Step 3: (3R)-3-Hydroxybutanoyl-[acyl-carrier protein] <=> But-2-enoyl-[acyl-carrier protein]. (3R)-3-Hydroxybutanoyl-[acyl-carrier protein] <=> But-2-enoyl-[acyl-carrier protein] + H2O (R04428, EC 4.2.1.59). Catalysed by 3-hydroxyacyl-[acyl-carrier protein] dehydratase / trans-2-decenoyl-[acyl-carrier protein] isomerase: shn_01310; 3-hydroxyacyl-[acyl-carrier-protein] dehydratase: shn_09335, shn_10390.
Step 4: But-2-enoyl-[acyl-carrier protein] <=> Butyryl-[acp]. Butyryl-[acp] + NAD+ <=> But-2-enoyl-[acyl-carrier protein] + NADH + H+ (R04429, EC 1.3.1.9). Catalysed by enoyl-[acyl-carrier protein] reductase I: shn_01300, shn_04200, shn_17165, shn_20505, shn_22085; enoyl-[acyl-carrier protein] reductase II: shn_02710. Alternatively: Butyryl-[acp] + NADP+ <=> But-2-enoyl-[acyl-carrier protein] + NADPH + H+ (R04430, EC 1.3.1.10). Catalysed by enoyl-[acyl-carrier protein] reductase I: shn_01300, shn_04200, shn_17165, shn_20505, shn_22085.
Step 5: Butyryl-[acp] + Malonyl-[acyl-carrier protein] <=> 3-Oxohexanoyl-[acp]. Butyryl-[acp] + Malonyl-[acyl-carrier protein] <=> 3-Oxohexanoyl-[acp] + CO2 + Acyl-carrier protein (R04952, EC 2.3.1.179, 2.3.1.41). Catalysed by 3-oxoacyl-[acyl-carrier-protein] synthase I: shn_01305; 3-oxoacyl-[acyl-carrier-protein] synthase II: shn_06335, shn_10380, shn_10385.
Step 6: 3-Oxohexanoyl-[acp] <=> (3R)-3-Hydroxyhexanoyl-[acyl-carrier protein]. (3R)-3-Hydroxyhexanoyl-[acyl-carrier protein] + NADP+ <=> 3-Oxohexanoyl-[acp] + NADPH + H+ (R04953, EC 1.1.1.100). Catalysed by 3-oxoacyl-[acyl-carrier protein] reductase: shn_03095, shn_05640, shn_06325, shn_19045, shn_24005, shn_26115, shn_26205, shn_27815, shn_27820, shn_31275, shn_32145, fabG.
Step 7: (3R)-3-Hydroxyhexanoyl-[acyl-carrier protein] <=> trans-Hex-2-enoyl-[acp]. (3R)-3-Hydroxyhexanoyl-[acyl-carrier protein] <=> trans-Hex-2-enoyl-[acp] + H2O (R04954, EC 4.2.1.59). Catalysed by 3-hydroxyacyl-[acyl-carrier protein] dehydratase / trans-2-decenoyl-[acyl-carrier protein] isomerase: shn_01310; 3-hydroxyacyl-[acyl-carrier-protein] dehydratase: shn_09335, shn_10390.
Step 8: trans-Hex-2-enoyl-[acp] <=> Hexanoyl-[acp]. Hexanoyl-[acp] + NAD+ <=> trans-Hex-2-enoyl-[acp] + NADH + H+ (R04955, EC 1.3.1.9). Catalysed by enoyl-[acyl-carrier protein] reductase I: shn_01300, shn_04200, shn_17165, shn_20505, shn_22085; enoyl-[acyl-carrier protein] reductase II: shn_02710. Alternatively: Hexanoyl-[acp] + NADP+ <=> trans-Hex-2-enoyl-[acp] + NADPH + H+ (R04956, EC 1.3.1.10). Catalysed by enoyl-[acyl-carrier protein] reductase I: shn_01300, shn_04200, shn_17165, shn_20505, shn_22085.
Step 9: Hexanoyl-[acp] + Malonyl-[acyl-carrier protein] <=> 3-Oxooctanoyl-[acp]. Hexanoyl-[acp] + Malonyl-[acyl-carrier protein] <=> 3-Oxooctanoyl-[acp] + CO2 + Acyl-carrier protein (R04957, EC 2.3.1.179, 2.3.1.41). Catalysed by 3-oxoacyl-[acyl-carrier-protein] synthase I: shn_01305; 3-oxoacyl-[acyl-carrier-protein] synthase II: shn_06335, shn_10380, shn_10385.
Step 10: 3-Oxooctanoyl-[acp] <=> (3R)-3-Hydroxyoctanoyl-[acyl-carrier protein]. (3R)-3-Hydroxyoctanoyl-[acyl-carrier protein] + NADP+ <=> 3-Oxooctanoyl-[acp] + NADPH + H+ (R04536, EC 1.1.1.100). Catalysed by 3-oxoacyl-[acyl-carrier protein] reductase: shn_03095, shn_05640, shn_06325, shn_19045, shn_24005, shn_26115, shn_26205, shn_27815, shn_27820, shn_31275, shn_32145, fabG.
Step 11: (3R)-3-Hydroxyoctanoyl-[acyl-carrier protein] <=> trans-Oct-2-enoyl-[acp]. (3R)-3-Hydroxyoctanoyl-[acyl-carrier protein] <=> trans-Oct-2-enoyl-[acp] + H2O (R04537, EC 4.2.1.59). Catalysed by 3-hydroxyacyl-[acyl-carrier protein] dehydratase / trans-2-decenoyl-[acyl-carrier protein] isomerase: shn_01310; 3-hydroxyacyl-[acyl-carrier-protein] dehydratase: shn_09335, shn_10390.
Step 12: trans-Oct-2-enoyl-[acp] <=> Octanoyl-[acp]. Octanoyl-[acp] + NAD+ <=> trans-Oct-2-enoyl-[acp] + NADH + H+ (R04958, EC 1.3.1.9). Catalysed by enoyl-[acyl-carrier protein] reductase I: shn_01300, shn_04200, shn_17165, shn_20505, shn_22085; enoyl-[acyl-carrier protein] reductase II: shn_02710. Alternatively: Octanoyl-[acp] + NADP+ <=> trans-Oct-2-enoyl-[acp] + NADPH + H+ (R04959, EC 1.3.1.10). Catalysed by enoyl-[acyl-carrier protein] reductase I: shn_01300, shn_04200, shn_17165, shn_20505, shn_22085.
Step 13: Octanoyl-[acp] + Malonyl-[acyl-carrier protein] <=> 3-Oxodecanoyl-[acp]. Octanoyl-[acp] + Malonyl-[acyl-carrier protein] <=> 3-Oxodecanoyl-[acp] + CO2 + Acyl-carrier protein (R04960, EC 2.3.1.179, 2.3.1.41). Catalysed by 3-oxoacyl-[acyl-carrier-protein] synthase I: shn_01305; 3-oxoacyl-[acyl-carrier-protein] synthase II: shn_06335, shn_10380, shn_10385.
Step 14: 3-Oxodecanoyl-[acp] <=> (3R)-3-Hydroxydecanoyl-[acyl-carrier protein]. (3R)-3-Hydroxydecanoyl-[acyl-carrier protein] + NADP+ <=> 3-Oxodecanoyl-[acp] + NADPH (R04534, EC 1.1.1.100). Catalysed by 3-oxoacyl-[acyl-carrier protein] reductase: shn_03095, shn_05640, shn_06325, shn_19045, shn_24005, shn_26115, shn_26205, shn_27815, shn_27820, shn_31275, shn_32145, fabG.
Step 15: (3R)-3-Hydroxydecanoyl-[acyl-carrier protein] <=> trans-Dec-2-enoyl-[acp]. (3R)-3-Hydroxydecanoyl-[acyl-carrier protein] <=> trans-Dec-2-enoyl-[acp] + H2O (R04535, EC 4.2.1.59). Catalysed by 3-hydroxyacyl-[acyl-carrier protein] dehydratase / trans-2-decenoyl-[acyl-carrier protein] isomerase: shn_01310; 3-hydroxyacyl-[acyl-carrier-protein] dehydratase: shn_09335, shn_10390.
Step 16: trans-Dec-2-enoyl-[acp] <=> Decanoyl-[acp]. Decanoyl-[acp] + NAD+ <=> trans-Dec-2-enoyl-[acp] + NADH + H+ (R04961, EC 1.3.1.9). Catalysed by enoyl-[acyl-carrier protein] reductase I: shn_01300, shn_04200, shn_17165, shn_20505, shn_22085; enoyl-[acyl-carrier protein] reductase II: shn_02710. Alternatively: Decanoyl-[acp] + NADP+ <=> trans-Dec-2-enoyl-[acp] + NADPH + H+ (R04962, EC 1.3.1.10). Catalysed by enoyl-[acyl-carrier protein] reductase I: shn_01300, shn_04200, shn_17165, shn_20505, shn_22085.
Step 17: Decanoyl-[acp] + Malonyl-[acyl-carrier protein] <=> 3-Oxododecanoyl-[acp]. Decanoyl-[acp] + Malonyl-[acyl-carrier protein] <=> 3-Oxododecanoyl-[acp] + CO2 + Acyl-carrier protein (R04963, EC 2.3.1.179, 2.3.1.41). Catalysed by 3-oxoacyl-[acyl-carrier-protein] synthase I: shn_01305; 3-oxoacyl-[acyl-carrier-protein] synthase II: shn_06335, shn_10380, shn_10385.
Step 18: 3-Oxododecanoyl-[acp] <=> (3R)-3-Hydroxydodecanoyl-[acyl-carrier protein]. (3R)-3-Hydroxydodecanoyl-[acyl-carrier protein] + NADP+ <=> 3-Oxododecanoyl-[acp] + NADPH + H+ (R04964, EC 1.1.1.100). Catalysed by 3-oxoacyl-[acyl-carrier protein] reductase: shn_03095, shn_05640, shn_06325, shn_19045, shn_24005, shn_26115, shn_26205, shn_27815, shn_27820, shn_31275, shn_32145, fabG.
Step 19: (3R)-3-Hydroxydodecanoyl-[acyl-carrier protein] <=> trans-Dodec-2-enoyl-[acp]. (3R)-3-Hydroxydodecanoyl-[acyl-carrier protein] <=> trans-Dodec-2-enoyl-[acp] + H2O (R04965, EC 4.2.1.59). Catalysed by 3-hydroxyacyl-[acyl-carrier protein] dehydratase / trans-2-decenoyl-[acyl-carrier protein] isomerase: shn_01310; 3-hydroxyacyl-[acyl-carrier-protein] dehydratase: shn_09335, shn_10390.
Step 20: trans-Dodec-2-enoyl-[acp] <=> Dodecanoyl-[acyl-carrier protein]. Dodecanoyl-[acyl-carrier protein] + NAD+ <=> trans-Dodec-2-enoyl-[acp] + NADH + H+ (R04724, EC 1.3.1.9). Catalysed by enoyl-[acyl-carrier protein] reductase I: shn_01300, shn_04200, shn_17165, shn_20505, shn_22085; enoyl-[acyl-carrier protein] reductase II: shn_02710. Alternatively: Dodecanoyl-[acyl-carrier protein] + NADP+ <=> trans-Dodec-2-enoyl-[acp] + NADPH + H+ (R04725, EC 1.3.1.10). Catalysed by enoyl-[acyl-carrier protein] reductase I: shn_01300, shn_04200, shn_17165, shn_20505, shn_22085.
Step 21: Dodecanoyl-[acyl-carrier protein] + Malonyl-[acyl-carrier protein] <=> 3-Oxotetradecanoyl-[acp]. Dodecanoyl-[acyl-carrier protein] + Malonyl-[acyl-carrier protein] <=> 3-Oxotetradecanoyl-[acp] + CO2 + Acyl-carrier protein (R04726, EC 2.3.1.179, 2.3.1.41). Catalysed by 3-oxoacyl-[acyl-carrier-protein] synthase I: shn_01305; 3-oxoacyl-[acyl-carrier-protein] synthase II: shn_06335, shn_10380, shn_10385.
Step 22: 3-Oxotetradecanoyl-[acp] <=> (3R)-3-Hydroxytetradecanoyl-[acyl-carrier protein]. (3R)-3-Hydroxytetradecanoyl-[acyl-carrier protein] + NADP+ <=> 3-Oxotetradecanoyl-[acp] + NADPH + H+ (R04566, EC 1.1.1.100). Catalysed by 3-oxoacyl-[acyl-carrier protein] reductase: shn_03095, shn_05640, shn_06325, shn_19045, shn_24005, shn_26115, shn_26205, shn_27815, shn_27820, shn_31275, shn_32145, fabG.
Step 23: (3R)-3-Hydroxytetradecanoyl-[acyl-carrier protein] <=> trans-Tetradec-2-enoyl-[acp]. (3R)-3-Hydroxytetradecanoyl-[acyl-carrier protein] <=> trans-Tetradec-2-enoyl-[acp] + H2O (R04568, EC 4.2.1.59). Catalysed by 3-hydroxyacyl-[acyl-carrier protein] dehydratase / trans-2-decenoyl-[acyl-carrier protein] isomerase: shn_01310; 3-hydroxyacyl-[acyl-carrier-protein] dehydratase: shn_09335, shn_10390.
Step 24: trans-Tetradec-2-enoyl-[acp] <=> Tetradecanoyl-[acp]. Tetradecanoyl-[acp] + NAD+ <=> trans-Tetradec-2-enoyl-[acp] + NADH + H+ (R04966, EC 1.3.1.9). Catalysed by enoyl-[acyl-carrier protein] reductase I: shn_01300, shn_04200, shn_17165, shn_20505, shn_22085; enoyl-[acyl-carrier protein] reductase II: shn_02710. Alternatively: Tetradecanoyl-[acp] + NADP+ <=> trans-Tetradec-2-enoyl-[acp] + NADPH + H+ (R04967, EC 1.3.1.10). Catalysed by enoyl-[acyl-carrier protein] reductase I: shn_01300, shn_04200, shn_17165, shn_20505, shn_22085.
Step 25: Tetradecanoyl-[acp] + Malonyl-[acyl-carrier protein] <=> 3-Oxohexadecanoyl-[acp]. Tetradecanoyl-[acp] + Malonyl-[acyl-carrier protein] <=> 3-Oxohexadecanoyl-[acp] + CO2 + Acyl-carrier protein (R04968, EC 2.3.1.179, 2.3.1.41). Catalysed by 3-oxoacyl-[acyl-carrier-protein] synthase I: shn_01305; 3-oxoacyl-[acyl-carrier-protein] synthase II: shn_06335, shn_10380, shn_10385.
Step 26: 3-Oxohexadecanoyl-[acp] <=> (3R)-3-Hydroxypalmitoyl-[acyl-carrier protein]. (3R)-3-Hydroxypalmitoyl-[acyl-carrier protein] + NADP+ <=> 3-Oxohexadecanoyl-[acp] + NADPH + H+ (R04543, EC 1.1.1.100). Catalysed by 3-oxoacyl-[acyl-carrier protein] reductase: shn_03095, shn_05640, shn_06325, shn_19045, shn_24005, shn_26115, shn_26205, shn_27815, shn_27820, shn_31275, shn_32145, fabG.
Step 27: (3R)-3-Hydroxypalmitoyl-[acyl-carrier protein] <=> trans-Hexadec-2-enoyl-[acp]. (3R)-3-Hydroxypalmitoyl-[acyl-carrier protein] <=> trans-Hexadec-2-enoyl-[acp] + H2O (R04544, EC 4.2.1.59). Catalysed by 3-hydroxyacyl-[acyl-carrier protein] dehydratase / trans-2-decenoyl-[acyl-carrier protein] isomerase: shn_01310; 3-hydroxyacyl-[acyl-carrier-protein] dehydratase: shn_09335, shn_10390.
Step 28: trans-Hexadec-2-enoyl-[acp] <=> Hexadecanoyl-[acp]. Hexadecanoyl-[acp] + NAD+ <=> trans-Hexadec-2-enoyl-[acp] + NADH + H+ (R04969, EC 1.3.1.9). Catalysed by enoyl-[acyl-carrier protein] reductase I: shn_01300, shn_04200, shn_17165, shn_20505, shn_22085; enoyl-[acyl-carrier protein] reductase II: shn_02710. Alternatively: Hexadecanoyl-[acp] + NADP+ <=> trans-Hexadec-2-enoyl-[acp] + NADPH + H+ (R04970, EC 1.3.1.10). Catalysed by enoyl-[acyl-carrier protein] reductase I: shn_01300, shn_04200, shn_17165, shn_20505, shn_22085.

Tetrahydrofolate biosynthesis, GTP => THF (module M00126, complete in this genome)
Step 1: GTP <=> Formamidopyrimidine nucleoside triphosphate. GTP + H2O <=> Formamidopyrimidine nucleoside triphosphate (R00428, EC 3.5.4.16). Catalysed by GTP cyclohydrolase IA: shn_08385.
Step 2: Formamidopyrimidine nucleoside triphosphate <=> 2,5-Diaminopyrimidine nucleoside triphosphate. Formamidopyrimidine nucleoside triphosphate + H2O <=> 2,5-Diaminopyrimidine nucleoside triphosphate + Formate (R05046, EC 3.5.4.16). Catalysed by GTP cyclohydrolase IA: shn_08385.
Step 3: 2,5-Diaminopyrimidine nucleoside triphosphate <=> 2,5-Diamino-6-(5'-triphosphoryl-3',4'-trihydroxy-2'-oxopentyl)-amino-4-oxopyrimidine (R05048, EC 3.5.4.16). Catalysed by GTP cyclohydrolase IA: shn_08385.
Step 4: 2,5-Diamino-6-(5'-triphosphoryl-3',4'-trihydroxy-2'-oxopentyl)-amino-4-oxopyrimidine <=> 7,8-Dihydroneopterin 3'-triphosphate. 7,8-Dihydroneopterin 3'-triphosphate + H2O <=> 2,5-Diamino-6-(5'-triphosphoryl-3',4'-trihydroxy-2'-oxopentyl)-amino-4-oxopyrimidine (R04639, EC 3.5.4.16). Catalysed by GTP cyclohydrolase IA: shn_08385.
Step 5: 7,8-Dihydroneopterin 3'-triphosphate <=> Dihydroneopterin phosphate. Reaction R04638. No gene is listed for this step.
Step 6: Dihydroneopterin phosphate <=> 7,8-Dihydroneopterin. Reaction R04621. No gene is listed for this step.
  Alternative to steps 5-6: 7,8-Dihydroneopterin 3'-triphosphate <=> 7,8-Dihydroneopterin. 7,8-Dihydroneopterin 3'-triphosphate + 3 H2O <=> 7,8-Dihydroneopterin + 3 Orthophosphate (R04620, EC 3.1.3.1). Catalysed by alkaline phosphatase: shn_28265; alkaline phosphatase D: shn_18765.
Step 7: 7,8-Dihydroneopterin <=> 6-(Hydroxymethyl)-7,8-dihydropterin. 7,8-Dihydroneopterin <=> Glycolaldehyde + 6-(Hydroxymethyl)-7,8-dihydropterin (R03504, EC 4.1.2.25). Catalysed by 7,8-dihydroneopterin aldolase/epimerase/oxygenase: shn_09820.
Step 8: 6-(Hydroxymethyl)-7,8-dihydropterin <=> 6-Hydroxymethyl-7,8-dihydropterin diphosphate. ATP + 6-(Hydroxymethyl)-7,8-dihydropterin <=> AMP + 6-Hydroxymethyl-7,8-dihydropterin diphosphate (R03503, EC 2.7.6.3). Catalysed by 2-amino-4-hydroxy-6-hydroxymethyldihydropteridine diphosphokinase: shn_09815.
Step 9: From the product of step 7: 6-(Hydroxymethyl)-7,8-dihydropterin <=> Dihydropteroate. 6-(Hydroxymethyl)-7,8-dihydropterin + 4-Aminobenzoate <=> Dihydropteroate + H2O (R03066, EC 2.5.1.15). Catalysed by dihydropteroate synthase: shn_09825.
Step 10: From the product of step 8: 6-Hydroxymethyl-7,8-dihydropterin diphosphate <=> Dihydropteroate. 6-Hydroxymethyl-7,8-dihydropterin diphosphate + 4-Aminobenzoate <=> Diphosphate + Dihydropteroate (R03067, EC 2.5.1.15). Catalysed by dihydropteroate synthase: shn_09825.
Step 11: Dihydropteroate <=> Dihydrofolate. ATP + Dihydropteroate + L-Glutamate <=> ADP + Orthophosphate + Dihydrofolate (R02237, EC 6.3.2.12, 6.3.2.17). Catalysed by dihydrofolate synthase / folylpolyglutamate synthase: shn_20095.
Step 12: Dihydrofolate <=> Tetrahydrofolate. Tetrahydrofolate + NAD+ <=> Dihydrofolate + NADH + H+ (R00936, EC 1.5.1.3). Catalysed by dihydrofolate reductase: shn_11090. Alternatively: Tetrahydrofolate + NADP+ <=> Dihydrofolate + NADPH + H+ (R00939, EC 1.5.1.3). Catalysed by dihydrofolate reductase: shn_11090.

Pentose phosphate pathway (Pentose phosphate cycle) (module M00004, complete in this genome)
Step 1: beta-D-Glucose 6-phosphate <=> D-Glucono-1,5-lactone 6-phosphate. beta-D-Glucose 6-phosphate + NADP+ <=> D-Glucono-1,5-lactone 6-phosphate + NADPH + H+ (R02736, EC 1.1.1.363, 1.1.1.49). Catalysed by glucose-6-phosphate 1-dehydrogenase: shn_01825. Alternatively: beta-D-Glucose 6-phosphate + NAD+ <=> D-Glucono-1,5-lactone 6-phosphate + NADH + H+ (R10907, EC 1.1.1.363). Catalysed by glucose-6-phosphate 1-dehydrogenase: shn_01825.
Step 2: D-Glucono-1,5-lactone 6-phosphate <=> 6-Phospho-D-gluconate. D-Glucono-1,5-lactone 6-phosphate + H2O <=> 6-Phospho-D-gluconate (R02035, EC 3.1.1.31). Catalysed by 6-phosphogluconolactonase: shn_01820.
Step 3: 6-Phospho-D-gluconate <=> D-Ribulose 5-phosphate. 6-Phospho-D-gluconate + NADP+ <=> D-Ribulose 5-phosphate + CO2 + NADPH + H+ (R01528, EC 1.1.1.44). Catalysed by 6-phosphogluconate dehydrogenase: shn_10295. Alternatively: 6-Phospho-D-gluconate + NAD+ <=> D-Ribulose 5-phosphate + CO2 + NADH + H+ (R10221, EC 1.1.1.343). Catalysed by 6-phosphogluconate dehydrogenase: shn_10295.
Step 4: D-Ribulose 5-phosphate <=> D-Xylulose 5-phosphate (R01529, EC 5.1.3.1). Catalysed by ribulose-phosphate 3-epimerase: shn_09215.
Step 5: From the product of step 3: D-Ribulose 5-phosphate <=> D-Ribose 5-phosphate. D-Ribose 5-phosphate <=> D-Ribulose 5-phosphate (R01056, EC 5.3.1.6). Catalysed by ribose 5-phosphate isomerase A: shn_09985.
Step 6: D-Ribose 5-phosphate + D-Xylulose 5-phosphate <=> Sedoheptulose 7-phosphate + D-Glyceraldehyde 3-phosphate. Sedoheptulose 7-phosphate + D-Glyceraldehyde 3-phosphate <=> D-Ribose 5-phosphate + D-Xylulose 5-phosphate (R01641, EC 2.2.1.1). Catalysed by transketolase: shn_03050, shn_03055, shn_15125, shn_26170, shn_26175, shn_27070, shn_27075.
Step 7: Sedoheptulose 7-phosphate + D-Glyceraldehyde 3-phosphate <=> D-Erythrose 4-phosphate + D-Fructose 6-phosphate (R08575, EC 2.2.1.2). Catalysed by transaldolase: shn_15100.
Step 8: D-Erythrose 4-phosphate + D-Xylulose 5-phosphate <=> D-Fructose 6-phosphate + D-Glyceraldehyde 3-phosphate. D-Fructose 6-phosphate + D-Glyceraldehyde 3-phosphate <=> D-Erythrose 4-phosphate + D-Xylulose 5-phosphate (R01067, EC 2.2.1.1). Catalysed by transketolase: shn_03050, shn_03055, shn_15125, shn_26170, shn_26175, shn_27070, shn_27075.
Step 9: D-Fructose 6-phosphate <=> alpha-D-Glucose 6-phosphate. alpha-D-Glucose 6-phosphate <=> D-Fructose 6-phosphate (R13199, EC 5.3.1.9). Catalysed by glucose-6-phosphate isomerase: shn_00425.
Step 10: alpha-D-Glucose 6-phosphate <=> beta-D-Glucose 6-phosphate (R02739, EC 5.3.1.9). Catalysed by glucose-6-phosphate isomerase: shn_00425.

Citrate cycle (TCA cycle, Krebs cycle) (module M00009, complete in this genome)
Step 1: Acetyl-CoA + Oxaloacetate <=> Citrate. Citrate + CoA <=> Acetyl-CoA + H2O + Oxaloacetate (R00351, EC 2.3.3.1). Catalysed by citrate synthase: shn_08640.
Step 2: Citrate <=> Isocitrate. Citrate <=> cis-Aconitate + H2O (R01325, EC 4.2.1.3). Catalysed by aconitate hydratase: shn_19495, shn_28395. Then: Isocitrate <=> cis-Aconitate + H2O (R01900, EC 4.2.1.3). Catalysed by aconitate hydratase: shn_19495, shn_28395. Alternatively: Citrate <=> Isocitrate (R01324, EC 4.2.1.3). Catalysed by aconitate hydratase: shn_19495, shn_28395.
Step 3: Isocitrate <=> 2-Oxoglutarate. Isocitrate + NADP+ <=> Oxalosuccinate + NADPH + H+ (R01899, EC 1.1.1.42). Catalysed by isocitrate dehydrogenase: shn_08585, shn_29700. Then: Oxalosuccinate <=> 2-Oxoglutarate + CO2 (R00268, EC 1.1.1.42). Catalysed by isocitrate dehydrogenase: shn_08585, shn_29700. Alternatively: Isocitrate + NADP+ <=> 2-Oxoglutarate + CO2 + NADPH + H+ (R00267, EC 1.1.1.42). Catalysed by isocitrate dehydrogenase: shn_08585, shn_29700.
Step 4: 2-Oxoglutarate + Enzyme N6-(lipoyl)lysine => [Dihydrolipoyllysine-residue succinyltransferase] S-succinyldihydrolipoyllysine. 2-Oxoglutarate + Thiamin diphosphate <=> 3-Carboxy-1-hydroxypropyl-ThPP + CO2 (R00621, EC 1.2.4.2). Catalysed by 2-oxoglutarate dehydrogenase E1 component: shn_18625. Then: 3-Carboxy-1-hydroxypropyl-ThPP + Enzyme N6-(lipoyl)lysine <=> [Dihydrolipoyllysine-residue succinyltransferase] S-succinyldihydrolipoyllysine + Thiamin diphosphate (R03316, EC 1.2.4.2). Catalysed by 2-oxoglutarate dehydrogenase E1 component: shn_18625. Alternatively: 2-Oxoglutarate + Enzyme N6-(lipoyl)lysine <=> [Dihydrolipoyllysine-residue succinyltransferase] S-succinyldihydrolipoyllysine + CO2 (R01700, EC 1.2.4.2). Catalysed by 2-oxoglutarate dehydrogenase E1 component: shn_18625.
Step 5: [Dihydrolipoyllysine-residue succinyltransferase] S-succinyldihydrolipoyllysine => Succinyl-CoA + Enzyme N6-(dihydrolipoyl)lysine. Succinyl-CoA + Enzyme N6-(dihydrolipoyl)lysine <=> CoA + [Dihydrolipoyllysine-residue succinyltransferase] S-succinyldihydrolipoyllysine (R02570, EC 2.3.1.61). Catalysed by 2-oxoglutarate dehydrogenase E2 component (dihydrolipoamide succinyltransferase): shn_18620, shn_22405.
Step 6: Enzyme N6-(dihydrolipoyl)lysine <=> Enzyme N6-(lipoyl)lysine. Enzyme N6-(dihydrolipoyl)lysine + NAD+ <=> Enzyme N6-(lipoyl)lysine + NADH + H+ (R07618, EC 1.8.1.4). Catalysed by dihydrolipoyl dehydrogenase: shn_09735, shn_18595, shn_22410, shn_32685.
Step 7: Succinyl-CoA <=> Succinate. ATP + Succinate + CoA <=> ADP + Orthophosphate + Succinyl-CoA (R00405, EC 6.2.1.5). Catalysed by succinyl-CoA synthetase alpha subunit: shn_18630; succinyl-CoA synthetase beta subunit: shn_18635.
Step 8: Succinate <=> Fumarate. Quinone + Succinate <=> Hydroquinone + Fumarate (R02164, EC 1.3.5.1). Catalysed by succinate dehydrogenase flavoprotein subunit: shn_18660; succinate dehydrogenase iron-sulfur subunit: shn_18655; succinate dehydrogenase cytochrome b subunit: shn_18670; succinate dehydrogenase membrane anchor subunit: shn_18665.
Step 9: Fumarate <=> (S)-Malate. (S)-Malate <=> Fumarate + H2O (R01082, EC 4.2.1.2). Catalysed by fumarate hydratase, class II: shn_10000.
Step 10: (S)-Malate <=> Oxaloacetate. (S)-Malate + NAD+ <=> Oxaloacetate + NADH + H+ (R00342, EC 1.1.1.37). Catalysed by malate dehydrogenase: shn_18640.

Valine/isoleucine biosynthesis, pyruvate => valine / 2-oxobutanoate => isoleucine (module M00019, complete in this genome)
Step 1: Pyruvate <=> (S)-2-Acetolactate. (S)-2-Acetolactate + CO2 <=> 2 Pyruvate (R00226, EC 2.2.1.6). Catalysed by acetolactate synthase I/II/III large subunit: shn_00810, shn_11045, shn_11910, shn_21705, shn_29195; acetolactate synthase I/III small subunit: shn_11040.
Step 2: (S)-2-Acetolactate <=> 3-Hydroxy-3-methyl-2-oxobutanoic acid (R05071, EC 1.1.1.86). Catalysed by ketol-acid reductoisomerase: shn_10950.
Step 3: 3-Hydroxy-3-methyl-2-oxobutanoic acid => (R)-2,3-Dihydroxy-3-methylbutanoate. (R)-2,3-Dihydroxy-3-methylbutanoate + NADP+ <=> 3-Hydroxy-3-methyl-2-oxobutanoic acid + NADPH + H+ (R04440, EC 1.1.1.86). Catalysed by ketol-acid reductoisomerase: shn_10950.
  Alternative to steps 2-3: (S)-2-Acetolactate => (R)-2,3-Dihydroxy-3-methylbutanoate. (R)-2,3-Dihydroxy-3-methylbutanoate + NADP+ <=> (S)-2-Acetolactate + NADPH + H+ (R04439, EC 1.1.1.86). Catalysed by ketol-acid reductoisomerase: shn_10950.
Step 4: (R)-2,3-Dihydroxy-3-methylbutanoate <=> 3-Methyl-2-oxobutanoic acid. (R)-2,3-Dihydroxy-3-methylbutanoate <=> 3-Methyl-2-oxobutanoic acid + H2O (R04441, EC 4.2.1.9). Catalysed by dihydroxy-acid dehydratase: shn_15455.
Step 5: 3-Methyl-2-oxobutanoic acid <=> L-Valine. L-Valine + 2-Oxoglutarate <=> 3-Methyl-2-oxobutanoic acid + L-Glutamate (R01214, EC 2.6.1.42). Catalysed by branched-chain amino acid aminotransferase: shn_12455, shn_12755.
Step 6: New starting compound: 2-Oxobutanoate <=> (S)-2-Aceto-2-hydroxybutanoate. Pyruvate + 2-Oxobutanoate <=> (S)-2-Aceto-2-hydroxybutanoate + CO2 (R08648, EC 2.2.1.6). Catalysed by acetolactate synthase I/II/III large subunit: shn_00810, shn_11045, shn_11910, shn_21705, shn_29195; acetolactate synthase I/III small subunit: shn_11040.
Step 7: (S)-2-Aceto-2-hydroxybutanoate <=> (R)-3-Hydroxy-3-methyl-2-oxopentanoate (R05069, EC 1.1.1.86). Catalysed by ketol-acid reductoisomerase: shn_10950.
Step 8: (R)-3-Hydroxy-3-methyl-2-oxopentanoate => (R)-2,3-Dihydroxy-3-methylpentanoate. (R)-2,3-Dihydroxy-3-methylpentanoate + NADP+ <=> (R)-3-Hydroxy-3-methyl-2-oxopentanoate + NADPH + H+ (R05068, EC 1.1.1.86). Catalysed by ketol-acid reductoisomerase: shn_10950.
Step 9: (R)-2,3-Dihydroxy-3-methylpentanoate <=> (S)-3-Methyl-2-oxopentanoic acid. (R)-2,3-Dihydroxy-3-methylpentanoate <=> (S)-3-Methyl-2-oxopentanoic acid + H2O (R05070, EC 4.2.1.9). Catalysed by dihydroxy-acid dehydratase: shn_15455.
Step 10: (S)-3-Methyl-2-oxopentanoic acid <=> L-Isoleucine. L-Isoleucine + 2-Oxoglutarate <=> (S)-3-Methyl-2-oxopentanoic acid + L-Glutamate (R02199, EC 2.6.1.42). Catalysed by branched-chain amino acid aminotransferase: shn_12455, shn_12755.

De novo purine biosynthesis, PRPP + glutamine => IMP (module M00048, complete in this genome)
Step 1: 5-Phospho-alpha-D-ribose 1-diphosphate + L-Glutamine <=> 5-Phosphoribosylamine. 5-Phosphoribosylamine + Diphosphate + L-Glutamate <=> L-Glutamine + 5-Phospho-alpha-D-ribose 1-diphosphate + H2O (R01072, EC 2.4.2.14). Catalysed by amidophosphoribosyltransferase: shn_06255.
Step 2: 5-Phosphoribosylamine <=> 5'-Phosphoribosylglycinamide. ATP + 5-Phosphoribosylamine + Glycine <=> ADP + Orthophosphate + 5'-Phosphoribosylglycinamide (R04144, EC 6.3.4.13). Catalysed by phosphoribosylamine---glycine ligase: shn_03970.
Step 3: 5'-Phosphoribosylglycinamide <=> 5'-Phosphoribosyl-N-formylglycinamide. 10-Formyltetrahydrofolate + 5'-Phosphoribosylglycinamide <=> Tetrahydrofolate + 5'-Phosphoribosyl-N-formylglycinamide (R04325, EC 2.1.2.2). Catalysed by phosphoribosylglycinamide formyltransferase 1: shn_05060.
Step 4: 5'-Phosphoribosyl-N-formylglycinamide <=> 2-(Formamido)-N1-(5'-phosphoribosyl)acetamidine. ATP + 5'-Phosphoribosyl-N-formylglycinamide + L-Glutamine + H2O <=> ADP + Orthophosphate + 2-(Formamido)-N1-(5'-phosphoribosyl)acetamidine + L-Glutamate (R04463, EC 6.3.5.3). Catalysed by phosphoribosylformylglycinamidine synthase subunit PurS: shn_09265; phosphoribosylformylglycinamidine synthase subunit PurQ / glutaminase: shn_09275; phosphoribosylformylglycinamidine synthase subunit PurL: shn_09295.
Step 5: 2-(Formamido)-N1-(5'-phosphoribosyl)acetamidine <=> Aminoimidazole ribotide. ATP + 2-(Formamido)-N1-(5'-phosphoribosyl)acetamidine <=> ADP + Orthophosphate + Aminoimidazole ribotide (R04208, EC 6.3.3.1). Catalysed by phosphoribosylformylglycinamidine cyclo-ligase: shn_05065.
Step 6: Aminoimidazole ribotide <=> 5-Carboxyamino-1-(5-phospho-D-ribosyl)imidazole. ATP + Aminoimidazole ribotide + HCO3- <=> ADP + Orthophosphate + 5-Carboxyamino-1-(5-phospho-D-ribosyl)imidazole (R07404, EC 6.3.4.18). Catalysed by 5-(carboxyamino)imidazole ribonucleotide synthase: shn_15220.
Step 7: 5-Carboxyamino-1-(5-phospho-D-ribosyl)imidazole <=> 1-(5-Phospho-D-ribosyl)-5-amino-4-imidazolecarboxylate (R07405, EC 5.4.99.18). Catalysed by 5-(carboxyamino)imidazole ribonucleotide mutase: shn_15215.
Step 8: 1-(5-Phospho-D-ribosyl)-5-amino-4-imidazolecarboxylate <=> 1-(5'-Phosphoribosyl)-5-amino-4-(N-succinocarboxamide)-imidazole. ATP + 1-(5-Phospho-D-ribosyl)-5-amino-4-imidazolecarboxylate + L-Aspartate <=> ADP + Orthophosphate + 1-(5'-Phosphoribosyl)-5-amino-4-(N-succinocarboxamide)-imidazole (R04591, EC 6.3.2.6). Catalysed by phosphoribosylaminoimidazole-succinocarboxamide synthase: shn_08855, shn_09260.
Step 9: 1-(5'-Phosphoribosyl)-5-amino-4-(N-succinocarboxamide)-imidazole <=> 1-(5'-Phosphoribosyl)-5-amino-4-imidazolecarboxamide. 1-(5'-Phosphoribosyl)-5-amino-4-(N-succinocarboxamide)-imidazole <=> Fumarate + 1-(5'-Phosphoribosyl)-5-amino-4-imidazolecarboxamide (R04559, EC 4.3.2.2). Catalysed by adenylosuccinate lyase: shn_09230.
Step 10: 1-(5'-Phosphoribosyl)-5-amino-4-imidazolecarboxamide <=> 1-(5'-Phosphoribosyl)-5-formamido-4-imidazolecarboxamide. 10-Formyltetrahydrofolate + 1-(5'-Phosphoribosyl)-5-amino-4-imidazolecarboxamide <=> Tetrahydrofolate + 1-(5'-Phosphoribosyl)-5-formamido-4-imidazolecarboxamide (R04560, EC 2.1.2.3). Catalysed by phosphoribosylaminoimidazolecarboxamide formyltransferase / IMP cyclohydrolase: shn_19845.
Step 11: 1-(5'-Phosphoribosyl)-5-formamido-4-imidazolecarboxamide <=> IMP. IMP + H2O <=> 1-(5'-Phosphoribosyl)-5-formamido-4-imidazolecarboxamide (R01127, EC 3.5.4.10). Catalysed by phosphoribosylaminoimidazolecarboxamide formyltransferase / IMP cyclohydrolase: shn_19845.

Lysine biosynthesis, succinyl-DAP pathway, aspartate => lysine (module M00016, complete in this genome)
Step 1: L-Aspartate <=> 4-Phospho-L-aspartate. ATP + L-Aspartate <=> ADP + 4-Phospho-L-aspartate (R00480, EC 2.7.2.4). Catalysed by aspartate kinase: shn_19000.
Step 2: 4-Phospho-L-aspartate <=> L-Aspartate 4-semialdehyde. L-Aspartate 4-semialdehyde + Orthophosphate + NADP+ <=> 4-Phospho-L-aspartate + NADPH + H+ (R02291, EC 1.2.1.11). Catalysed by aspartate-semialdehyde dehydrogenase: shn_19815.
Step 3: L-Aspartate 4-semialdehyde <=> (2S,4S)-4-Hydroxy-2,3,4,5-tetrahydrodipicolinate. L-Aspartate 4-semialdehyde + Pyruvate <=> (2S,4S)-4-Hydroxy-2,3,4,5-tetrahydrodipicolinate + H2O (R10147, EC 4.3.3.7). Catalysed by 4-hydroxy-tetrahydrodipicolinate synthase: shn_05925, shn_25360, shn_29880.
Step 4: (2S,4S)-4-Hydroxy-2,3,4,5-tetrahydrodipicolinate <=> 2,3,4,5-Tetrahydrodipicolinate. 2,3,4,5-Tetrahydrodipicolinate + NAD+ + H2O <=> (2S,4S)-4-Hydroxy-2,3,4,5-tetrahydrodipicolinate + NADH + H+ (R04198, EC 1.17.1.8). Catalysed by 4-hydroxy-tetrahydrodipicolinate reductase: shn_21190. Alternatively: 2,3,4,5-Tetrahydrodipicolinate + NADP+ + H2O <=> (2S,4S)-4-Hydroxy-2,3,4,5-tetrahydrodipicolinate + NADPH + H+ (R04199, EC 1.17.1.8). Catalysed by 4-hydroxy-tetrahydrodipicolinate reductase: shn_21190.
Step 5: 2,3,4,5-Tetrahydrodipicolinate <=> N-Succinyl-2-L-amino-6-oxoheptanedioate. Succinyl-CoA + 2,3,4,5-Tetrahydrodipicolinate + H2O <=> CoA + N-Succinyl-2-L-amino-6-oxoheptanedioate (R04365, EC 2.3.1.117). Catalysed by 2,3,4,5-tetrahydropyridine-2,6-dicarboxylate N-succinyltransferase: shn_00290.
Step 6: N-Succinyl-2-L-amino-6-oxoheptanedioate <=> N-Succinyl-LL-2,6-diaminoheptanedioate. N-Succinyl-LL-2,6-diaminoheptanedioate + 2-Oxoglutarate <=> N-Succinyl-2-L-amino-6-oxoheptanedioate + L-Glutamate (R04475, EC 2.6.1.17). Catalysed by acetylornithine/N-succinyldiaminopimelate aminotransferase: shn_00560.
Step 7: N-Succinyl-LL-2,6-diaminoheptanedioate <=> LL-2,6-Diaminoheptanedioate. N-Succinyl-LL-2,6-diaminoheptanedioate + H2O <=> Succinate + LL-2,6-Diaminoheptanedioate (R02734, EC 3.5.1.18). Catalysed by succinyl-diaminopimelate desuccinylase: shn_00280.
Step 8: LL-2,6-Diaminoheptanedioate <=> meso-2,6-Diaminoheptanedioate (R02735, EC 5.1.1.7). Catalysed by diaminopimelate epimerase: shn_18785.
Step 9: meso-2,6-Diaminoheptanedioate <=> L-Lysine. meso-2,6-Diaminoheptanedioate <=> L-Lysine + CO2 (R00451, EC 4.1.1.20). Catalysed by diaminopimelate decarboxylase: shn_17755, shn_25000.

Methionine biosynthesis, aspartate => homoserine => methionine (module M00017, complete in this genome)
Step 1: L-Aspartate <=> 4-Phospho-L-aspartate. Reaction R00480 (shn_19000), as in step 1 of module M00016.
Step 2: 4-Phospho-L-aspartate <=> L-Aspartate 4-semialdehyde. Reaction R02291 (shn_19815), as in step 2 of module M00016.
Step 3: L-Aspartate 4-semialdehyde <=> L-Homoserine. L-Homoserine + NAD+ <=> L-Aspartate 4-semialdehyde + NADH + H+ (R01773, EC 1.1.1.3). Catalysed by homoserine dehydrogenase: shn_08250. Alternatively: L-Homoserine + NADP+ <=> L-Aspartate 4-semialdehyde + NADPH + H+ (R01775, EC 1.1.1.3). Catalysed by homoserine dehydrogenase: shn_08250.
